Cardiolipin Biosynthesis CL(12:0/14:1(9Z)/14:1(11Z)/20:0) (SMP0005782, PW006580)

Organism: Saccharomyces cerevisiae
Category: Metabolite Pathway / Metabolic

Description
The biosynthesis of cardiolipin (CL) begins in the endoplasmic reticulum. Glycerone phosphate interacts with an NADPH resulting in the release of NADP and glycerol 3-phosphate. Glycerol 3-phosphate reacts with glycerol-3-phosphate O-acyltransferase resulting in the release of 1-acyl-sn-glycerol 3-phosphate (lysophosphatidic acid or LysoPA). The resulting compound reacts with an acyl-CoA via lysophosphatidate acyltransferase, resulting in the release of a phosphatidic acid (PA or 1,2-diacyl-sn-glycerol 3-phosphate). Phosphatidic acid is transported to the mitochondrial outer membrane. Once in, it gets transported into the mitochondrial inner membrane. The phosphatidic acid reacts with cytidine triphosphate through a phosphatidate cytidyltransferase resulting in the release of a CDP-diacylglycerol (CDP-DG). The resulting compound reacts with a glycerol 3-phosphate through a CDP-diacylglycerol-glycerol-3-phosphate 3-phosphatidyltransferase resulting in the release of cytidine monophosphate and phosphatidylglycerophosphate (PGP). PGP reacts with phosphatidylglycerophosphatase GEP4 resulting in the release of phosphatidylglycerol (PG). PG reacts with a CDP-DG through a cardiolipin synthase resulting in the release of CL and cytidine monophosphate. Cardiolipin remodelling begins with the removal of an acyl chain to form 1-monolysocardiolipin (1-MLCL) via the lipase Cld1p. This is followed by the enzyme Taz1p transferring an acyl chain from a phospholipid (e.g. phosphatidylcholine) to reform cardiolipin.

Steps
1. Hydrogen Ion + Glycerone phosphate + NADPH => NADP + Glycerol 3-phosphate
2. (2E)-Hexadecenoyl-CoA + Glycerol 3-phosphate => Coenzyme A + 1-palmitoylglycerol 3-phosphate; enzyme: Glycerol-3-phosphate O-acyltransferase (GPT2, SCT1)
3. Palmityl-CoA + 1-palmitoylglycerol 3-phosphate => Coenzyme A + PA(12:0/14:1(9Z)); enzyme: oleoyl-CoA: lysophosphatidate acyltransferase (LOA1, ALE1, TGL4, SLC1, TGL5)
4. Transport: PA(12:0/14:1(9Z)) [Mitochondrial Outer Membrane] => PA(12:0/14:1(9Z)) [Inner Membrane]; transporter: Ups1/Mdm35p heterodimer (UPS1, MDM35)
5. Transport: PA(12:0/14:1(9Z)) [Endoplasmic Reticulum] => PA(12:0/14:1(9Z)) [Mitochondrial Outer Membrane]; transporter: ERMES COMPLEX (MMM1, MDM12, MDM10, MDM34)
6. PA(12:0/14:1(9Z)) + Cytidine triphosphate + Hydrogen Ion => CDP-DG(12:0/14:1(9Z)) + Pyrophosphate; enzyme: Phosphatidate cytidylyltransferase (CDS1, TAM41); EC 2.7.7.41
7. CDP-DG(12:0/14:1(9Z)) + Glycerol 3-phosphate => Cytidine monophosphate + PGP(16:0/16:0) + Hydrogen Ion; enzyme: CDP-diacylglycerol--glycerol-3-phosphate 3-phosphatidyltransferase (PGS1); EC 2.7.8.5
8. Water + PGP(16:0/16:0) => PG(16:0/16:0) + Phosphate; enzyme: Phosphatidylglycerophosphatase GEP4, mitochondrial (GEP4); EC 3.1.3.27
9. PG(16:0/16:0) + CDP-DG(14:1(11Z)/20:0) => Cytidine monophosphate + CL(12:0/14:1(9Z)/14:1(11Z)/20:0) + Hydrogen Ion; enzyme: Cardiolipin synthase (CMP-forming) (CRD1); EC 2.7.8.41
10. CL(12:0/14:1(9Z)/14:1(11Z)/20:0) => CL(12:0/14:1(9Z)/14:1(11Z)/20:0) (the change is not specified)
11. CL(12:0/14:1(9Z)/14:1(11Z)/20:0) => 1-MLCL(0:0/16:0/16:0/16:0); enzyme: lipase Cldp1 (CENPK1137D_3078)
12. 1-MLCL(0:0/16:0/16:0/16:0) => 2-MLCL(16:0/16:0/16:0/0:0)
13. 2-MLCL(16:0/16:0/16:0/0:0) => 2-MLCL(16:0/16:0/16:0/0:0) (the change is not specified)
14. 2-MLCL(16:0/16:0/16:0/0:0) => CL(12:0/14:1(9Z)/14:1(11Z)/20:0); enzyme: transacylase Taz1p (CENPK1137D_1833)

Proteins
Glycerol-3-phosphate O-acyltransferase 2 (GPT2, P36148); Glycerol-3-phosphate O-acyltransferase 1 (SCT1, P32784); acyl-CoA:lyso-phospholipid acyltransferase (ALE1, Q08548); Probable 1-acyl-sn-glycerol-3-phosphate acyltransferase (SLC1, P33333); Lipase 4 (TGL4, P36165); Lysophosphatidic acid:oleoyl-CoA acyltransferase 1 (LOA1, Q06508); Lipase 5 (TGL5, Q12043); CDP-diacylglycerol--glycerol-3-phosphate 3-phosphatidyltransferase (PGS1, P25578); Phosphatidate cytidylyltransferase, mitochondrial (TAM41, P53230); Phosphatidylglycerophosphatase GEP4, mitochondrial (GEP4, P38812); Protein UPS1, mitochondrial (UPS1, Q05776); Mitochondrial distribution and morphology protein 34 (MDM34, P53083); Phosphatidate cytidylyltransferase (CDS1, P38221); Mitochondrial distribution and morphology protein 35 (MDM35, O60200); Maintenance of mitochondrial morphology protein 1 (MMM1, P41800); Mitochondrial distribution and morphology protein 10 (MDM10, P18409); Mitochondrial distribution and morphology protein 12 (MDM12, Q92328); Cardiolipin synthase (CMP-forming) (CRD1, Q07560); lipase Cldp1 (CENPK1137D_3078, N1P9W4); transacylase Taz1p (CENPK1137D_1833, N1NWI7)

Metabolites
(2E)-Hexadecenoyl-CoA; 1-MLCL(0:0/16:0/16:0/16:0); 1-palmitoylglycerol 3-phosphate; 2-MLCL(16:0/16:0/16:0/0:0); CDP-DG(12:0/14:1(9Z)); CDP-DG(14:1(11Z)/20:0); CL(12:0/14:1(9Z)/14:1(11Z)/20:0); Coenzyme A; Cytidine monophosphate; Cytidine triphosphate; Glycerol 3-phosphate; Glycerone phosphate; Hydrogen Ion; NADP; NADPH; PA(12:0/14:1(9Z)); PG(16:0/16:0); PGP(16:0/16:0); Palmityl-CoA; Phosphate; Pyrophosphate; Water

References
PMID 8196651, PMID 7961476, PMID 15210723, PMID 7476212, PMID 8789261, PMID 9169874, PMID 11544256, PMID 8196765, PMID 24374639, PMID 7608137, PMID 1332308, PMID 8972579, PMID 8203164